L-isoleucine biosynthesis V in an organism or community that the file does not name
Subsystem of miBC2022_Adlercreutzia_murintestinalis_DSM112345-draft (thh32/MiMiC2), a genome-scale metabolic model of an organism or community that the file does not name. It holds 7 reactions and 8 genes.

1. Acetate:CoA ligase (AMP-forming), EC 6.2.1.1
   ATP + CoA + Acetate => H+ + AMP + PPi + Acetyl-CoA  (cytosol)
   Genes: NODE_6_length_107690_cov_14.744919_23180_21567

2. ATP:acetate adenylyltransferase, EC 6.2.1.1
   ATP + Acetate => PPi + Acetyl adenylate  (cytosol)
   Genes: NODE_6_length_107690_cov_14.744919_23180_21567

3. acetyl adenylate:CoA acetyltransferase, EC 6.2.1.1
   CoA + Acetyl adenylate => H+ + AMP + Acetyl-CoA  (cytosol)
   Genes: NODE_6_length_107690_cov_14.744919_23180_21567

4. L-Leucine:2-oxoglutarate aminotransferase, EC 2.6.1.42
   2-Oxoglutarate + L-Leucine <=> L-Glutamate + 4MOP  (cytosol)
   Genes: NODE_21_length_39988_cov_15.439378_25423_26601 or NODE_25_length_22829_cov_17.002417_13605_14510

5. L-Valine:2-oxoglutarate aminotransferase, EC 2.6.1.42
   2-Oxoglutarate + L-Valine <=> L-Glutamate + 3-Methyl-2-oxobutanoate  (cytosol)
   Genes: NODE_21_length_39988_cov_15.439378_25423_26601 or NODE_25_length_22829_cov_17.002417_13605_14510

6. L-Isoleucine:2-oxoglutarate aminotransferase, EC 2.6.1.42
   2-Oxoglutarate + L-Isoleucine <=> L-Glutamate + 3MOP  (cytosol)
   Genes: NODE_21_length_39988_cov_15.439378_25423_26601 or NODE_25_length_22829_cov_17.002417_13605_14510

7. 2-oxobutanoate:ferredoxin 2-oxidoreductase (CoA-propionylating), EC 1.2.7.7
   CoA + 2-Oxobutyrate + 2 Oxidizedferredoxin => CO2 + H+ + Propionyl-CoA + 2 Reducedferredoxin  (cytosol)
   Genes: NODE_14_length_62154_cov_15.317010_25279_28926 and NODE_20_length_40314_cov_16.397818_13219_12290 and NODE_20_length_40314_cov_16.397818_14415_13252 and NODE_6_length_107690_cov_14.744919_26249_25206 and NODE_6_length_107690_cov_14.744919_25171_24446